purine nucleobases degradation II (anaerobic) in an organism or community that the file does not name
Subsystem of PC (cumbof/muODE), a genome-scale metabolic model of an organism or community that the file does not name. It holds 10 reactions and 6 genes.

1. acetyl-CoA:phosphate acetyltransferase (rxn00173_c0), EC 2.3.1.8
   Phosphate + Acetyl-CoA <-> CoA + Acetylphosphate  (cytosol)
   Genes: CP102288_1_2644

2. ATP:acetate phosphotransferase (rxn00225_c0), EC 2.7.2.1
   ATP + Acetate <-> ADP + Acetylphosphate  (cytosol)
   Genes: CP102288_1_236 or CP102288_1_2645

3. 5,10-methylenetetrahydrofolate:NADP+ oxidoreductase (rxn00907_c0), EC 1.5.1.5
   NADP + 5-10-Methylenetetrahydrofolate <-> NADPH + 5-10-Methenyltetrahydrofolate  (cytosol)
   Genes: CP102288_1_1411

4. 5,10-Methenyltetrahydrofolate 5-hydrolase(decyclizing) (rxn01211_c0), EC 3.5.4.9
   H2O + 5-10-Methenyltetrahydrofolate <-> H+ + 10-Formyltetrahydrofolate  (cytosol)
   Genes: CP102288_1_1411

5. ATP:propanoate phosphotransferase (rxn00985_c0), EC 2.7.2.15, 2.7.2.1
   ATP + Propionate <-> ADP + Propionyl phosphate  (cytosol)
   Genes: CP102288_1_236 or CP102288_1_2645

6. pyruvate ferredoxin oxidoreductase (rxn05938_c0), EC 1.2.7.1
   CO2 + H+ + Acetyl-CoA + 2 Reducedferredoxin <-> Pyruvate + CoA + 2 Oxidizedferredoxin  (cytosol)

7. 2-iminopropanoate deaminase (rxn44493_c0), EC 3.5.99.10
   H2O + 2-iminiopropanoate -> Pyruvate + NH3  (cytosol)

8. L-serine ammonia-lyase (rxn00165_c0), EC 4.3.1.19
   L-Serine -> Pyruvate + NH3  (cytosol)
   Genes: CP102288_1_2199

9. 5,10-Methylenetetrahydrofolate:glycine hydroxymethyltransferase (rxn00692_c0), EC 2.1.2.1
   H2O + Glycine + 5-10-Methylenetetrahydrofolate <-> L-Serine + Tetrahydrofolate  (cytosol)
   Genes: CP102288_1_524

10. 5,10-methylenetetrahydromethanopterin:glycine hydroxymethyltransferase (rxn15964_c0), EC 2.1.2.1
   L-Serine + H4MPT -> H2O + Glycine + 5,10-Methylenetetrahydromethanopterin  (cytosol)
   Genes: CP102288_1_524 Closed in the default model.

Genes: CP102288_1_2199, CP102288_1_2644, CP102288_1_236, CP102288_1_2645, CP102288_1_524, CP102288_1_1411